AGORA2 Mycobacterium abscessus M152: Terpenoid backbone biosynthesis
Organism: Mycobacterium abscessus M152
15 reactions and 9 genes.
Reactions are grouped by the subsystem they have in other AGORA2 strains.

- Glyceraldehyde 3-phosphate + H+ + Pyruvate → CO2 + 1-deoxy-D-xylulose 5-phosphate in the cytoplasm. 1-deoxy-D-xylulose 5-phosphate synthase (EC 4.1.3.37), encoded by 1176125.3.1029.peg.
- 1-deoxy-D-xylulose 5-phosphate + H+ + NADPH ⇌ 2-C-methyl-D-erythritol 4-phosphate + NADP+ in the cytoplasm. 1-deoxy-D-xylulose reductoisomerase, reversible (EC 1.1.1.267), encoded by Y1I_RS0106435 or Y1I_RS0106075.
- 2-C-methyl-D-erythritol 4-phosphate + CTP + H+ → 4-(cytidine 5-diphospho)-2-C-methyl-D-erythritol + Diphosphate in the cytoplasm. 2-C-methyl-D-erythritol 4-phosphate cytidylyltransferase (EC 2.7.7.60), encoded by Y1I_RS0100475.
- 4-(cytidine 5-diphospho)-2-C-methyl-D-erythritol + ATP → 2-phospho-4-(cytidine 5-diphospho)-2-C-methyl-D-erythritol + ADP + H+ in the cytoplasm. 4-(cytidine 5-diphospho)-2-C-methyl-D-erythritol kinase (EC 2.7.1.148), encoded by Y1I_RS0115650.
- 2-phospho-4-(cytidine 5-diphospho)-2-C-methyl-D-erythritol → 2-C-methyl-D-erythritol 2,4-cyclodiphosphate + CMP in the cytoplasm. 2-C-methyl-D-erythritol 2,4-cyclodiphosphate synthase (EC 4.6.1.12), encoded by Y1I_RS0100470.
- 2-C-methyl-D-erythritol 2,4-cyclodiphosphate + NADH → 1-hydroxy-2-methyl-2-(E)-butenyl 4-diphosphate + H2O + NAD+ in the cytoplasm. 2C-methyl-D-erythritol 2,4 cyclodiphosphate dehydratase (EC 1.17.7.1), encoded by Y1I_RS0106065.
- 1-hydroxy-2-methyl-2-(E)-butenyl 4-diphosphate + H+ + NADH → Dimethylallyl diphosphate + H2O + NAD+ in the cytoplasm. 1-hydroxy-2-methyl-2-(E)-butenyl 4-diphosphate reductase (dmpp) (EC 1.17.1.2), encoded by Y1I_RS0115015.
- 1-hydroxy-2-methyl-2-(E)-butenyl 4-diphosphate + H+ + NADPH ⇌ Dimethylallyl diphosphate + H2O + NADP+ in the cytoplasm. 4-hydroxy-3-methylbut-2-enyl diphosphate reductase (NADP), reversible (EC 1.17.1.2), encoded by Y1I_RS0115015.
- 1-hydroxy-2-methyl-2-(E)-butenyl 4-diphosphate + H+ + NADH → H2O + Isopentenyl diphosphate + NAD+ in the cytoplasm. 1-hydroxy-2-methyl-2-(E)-butenyl 4-diphosphate reductase (ipdp) (EC 1.17.1.2), encoded by Y1I_RS0115015.
- 2-trans,6-trans,10-trans-geranylgeranyl diphosphate(3-) + Isopentenyl diphosphate → all-trans-Pentaprenyl diphosphate + Diphosphate in the cytoplasm. geranylgeranyltranstransferase (EC 2.5.1.81), encoded by Y1I_RS0109490.
- Isopentenyl diphosphate + all-trans-Pentaprenyl diphosphate → all-trans-Hexaprenyl diphosphate + Diphosphate in the cytoplasm. trans-pentaprenyltranstransferase (EC 2.5.1.90), encoded by Y1I_RS0109490.
- all-trans-Hexaprenyl diphosphate + Isopentenyl diphosphate → all-trans-Heptaprenyl diphosphate + Diphosphate in the cytoplasm. trans-hexaprenyltranstransferase (EC 2.5.1.30), encoded by Y1I_RS0109490.
- all-trans-Heptaprenyl diphosphate + Isopentenyl diphosphate → all-trans-Octaprenyl diphosphate + Diphosphate in the cytoplasm. all-trans-Heptaprenyltransferase (EC 2.5.1.90), encoded by Y1I_RS0109490.
- Isopentenyl diphosphate + all-trans-Octaprenyl diphosphate → all-trans-Nonaprenyl diphosphate; solanesyl diphosphate + Diphosphate in the cytoplasm. All-trans-Octaprenyltransferase, encoded by Y1I_RS0109490.
- 1-hydroxy-2-methyl-2-(E)-butenyl 4-diphosphate + H+ + NADPH → H2O + Isopentenyl diphosphate + NADP+ in the cytoplasm. isopentenyl-diphosphateNAD(P)+ oxidoreductase (EC 1.17.1.2), encoded by Y1I_RS0115015.

Genes: Y1I_RS0115650, Y1I_RS0115015, Y1I_RS0106435, Y1I_RS0106075, 1176125.3.1029.peg, Y1I_RS0109490, Y1I_RS0106065, Y1I_RS0100470, Y1I_RS0100475